Transport [c, n] in Saccharomyces cerevisiae S288C
Subsystem of Model Exported from COBRA Toolbox (hongzhonglu/yeast_GEM_multi_omics_analysis), a genome-scale metabolic model of Saccharomyces cerevisiae S288C. It holds 49 reactions.

reaction | equation | compartment | EC | gene rule | PMID
1D-myo-inositol 1,3,4,5,6-pentakisphosphate diffusion | myo-inositol 1,3,4,5,6-pentakisphosphate (s_1156) <=> myo-inositol 1,3,4,5,6-pentakisphosphate (s_1157) | cytoplasm | - | - | -
2-oxoglutarate transport | 2-oxoglutarate (s_0180) <=> 2-oxoglutarate (s_0183) | cytoplasm | - | - | -
acetate transport | acetate (s_0362) <=> acetate (s_0366) | cytoplasm | - | - | -
acetyl-CoA transport | acetyl-CoA (s_0373) <=> acetyl-CoA (s_0377) | cytoplasm | - | - | -
ADP transport | ADP (s_0394) <=> ADP (s_0398) | cytoplasm | - | - | -
AMP transport | AMP (s_0425) <=> AMP (s_0423) | cytoplasm | - | - | -
ATP diffusion | ATP (s_0434) <=> ATP (s_0438) | cytoplasm | - | - | -
bicarbonate transport | bicarbonate (s_0445) <=> bicarbonate (s_0448) | cytoplasm | - | - | -
CDP transport | CDP (s_0467) <=> CDP (s_0468) | cytoplasm | - | - | -
CO2 transport | CO2 (s_0461) <=> CO2 (s_0456) | cytoplasm | - | - | -
coenzyme A transport | CoA (s_0529) <=> CoA (s_0533) | cytoplasm | - | - | -
dADP transport | dADP (s_0582) <=> dADP (s_0583) | cytoplasm | - | - | -
dCDP transport | dCDP (s_0587) <=> dCDP (s_0588) | cytoplasm | - | - | -
deamino-NAD+ diffusion | deamido-NAD(+) (s_0591) <=> deamido-NAD(+) (s_0593) | cytoplasm | - | - | -
dGDP transport | dGDP (s_0613) <=> dGDP (s_0614) | cytoplasm | - | - | -
dUDP diffusion | dUDP (s_0652) <=> dUDP (s_0653) | cytoplasm | - | - | -
dUMP transport | dUMP (s_0654) <=> dUMP (s_0655) | cytoplasm | - | - | -
GDP transport | GDP (s_0739) <=> GDP (s_0742) | cytoplasm | - | - | -
H+ diffusion | H+ (s_0794) <=> H+ (s_0800) | cytoplasm | - | - | -
hydrogen peroxide transport | hydrogen peroxide (s_0837) <=> hydrogen peroxide (s_0839) | cytoplasm | - | - | -
inositol hexakisphosphate transport | myo-inositol hexakisphosphate (s_1158) <=> myo-inositol hexakisphosphate (s_1159) | cytoplasm | - | - | -
L-glutamate transport | L-glutamate (s_0991) <=> L-glutamate (s_0994) | cytoplasm | - | - | -
L-glutamine transport | L-glutamine (s_0999) <=> L-glutamine (s_1001) | cytoplasm | - | - | -
nicotinamide diffusion | nicotinamide (s_1216) <=> nicotinamide (s_1217) | cytoplasm | - | - | -
NMN transport | NMN (s_1224) <=> NMN (s_1227) | cytoplasm | - | - | -
UMP transport | UMP (s_1545) <=> UMP (s_1548) | cytoplasm | - | - | -
water diffusion | H2O (s_0803) <=> H2O (s_0808) | cytoplasm | - | - | -
1-phosphatidyl-1D-myo-inositol 4,5-bisphosphate (1-16:0, 2-16:1) transport, nucleus-cytoplasm | 1-phosphatidyl-1D-myo-inositol 4,5-bisphosphate (1-16:0, 2-16:1) (s_3400) <=> 1-phosphatidyl-1D-myo-inositol 4,5-bisphosphate (1-16:0, 2-16:1) (s_3496) | cytoplasm | - | - | -
1-phosphatidyl-1D-myo-inositol 4,5-bisphosphate (1-16:1, 2-16:1) transport, nucleus-cytoplasm | 1-phosphatidyl-1D-myo-inositol 4,5-bisphosphate (1-16:1, 2-16:1) (s_3401) <=> 1-phosphatidyl-1D-myo-inositol 4,5-bisphosphate (1-16:1, 2-16:1) (s_3499) | cytoplasm | - | - | -
1-phosphatidyl-1D-myo-inositol 4,5-bisphosphate (1-18:0, 2-16:1) transport, nucleus-cytoplasm | 1-phosphatidyl-1D-myo-inositol 4,5-bisphosphate (1-18:0, 2-16:1) (s_3402) <=> 1-phosphatidyl-1D-myo-inositol 4,5-bisphosphate (1-18:0, 2-16:1) (s_3501) | cytoplasm | - | - | -
1-phosphatidyl-1D-myo-inositol 4,5-bisphosphate (1-18:1, 2-16:1) transport, nucleus-cytoplasm | 1-phosphatidyl-1D-myo-inositol 4,5-bisphosphate (1-18:1, 2-16:1) (s_3403) <=> 1-phosphatidyl-1D-myo-inositol 4,5-bisphosphate (1-18:1, 2-16:1) (s_3503) | cytoplasm | - | - | -
1-phosphatidyl-1D-myo-inositol 4,5-bisphosphate (1-16:0, 2-18:1) transport, nucleus-cytoplasm | 1-phosphatidyl-1D-myo-inositol 4,5-bisphosphate (1-16:0, 2-18:1) (s_3404) <=> 1-phosphatidyl-1D-myo-inositol 4,5-bisphosphate (1-16:0, 2-18:1) (s_3505) | cytoplasm | - | - | -
1-phosphatidyl-1D-myo-inositol 4,5-bisphosphate (1-16:1, 2-18:1) transport, nucleus-cytoplasm | 1-phosphatidyl-1D-myo-inositol 4,5-bisphosphate (1-16:1, 2-18:1) (s_3405) <=> 1-phosphatidyl-1D-myo-inositol 4,5-bisphosphate (1-16:1, 2-18:1) (s_3507) | cytoplasm | - | - | -
1-phosphatidyl-1D-myo-inositol 4,5-bisphosphate (1-18:0, 2-18:1) transport, nucleus-cytoplasm | 1-phosphatidyl-1D-myo-inositol 4,5-bisphosphate (1-18:0, 2-18:1) (s_3406) <=> 1-phosphatidyl-1D-myo-inositol 4,5-bisphosphate (1-18:0, 2-18:1) (s_3509) | cytoplasm | - | - | -
1-phosphatidyl-1D-myo-inositol 4,5-bisphosphate (1-18:1, 2-18:1) transport, nucleus-cytoplasm | 1-phosphatidyl-1D-myo-inositol 4,5-bisphosphate (1-18:1, 2-18:1) (s_3407) <=> 1-phosphatidyl-1D-myo-inositol 4,5-bisphosphate (1-18:1, 2-18:1) (s_3511) | cytoplasm | - | - | -
diglyceride (1-16:0, 2-16:1) transport, nucleus-cytoplasm | diglyceride (1-16:0, 2-16:1) (s_3513) <=> diglyceride (1-16:0, 2-16:1) (s_3497) | cytoplasm | - | - | -
diglyceride (1-16:1, 2-16:1) transport, nucleus-cytoplasm | diglyceride (1-16:1, 2-16:1) (s_3514) <=> diglyceride (1-16:1, 2-16:1) (s_3500) | cytoplasm | - | - | -
diglyceride (1-18:0, 2-16:1) transport, nucleus-cytoplasm | diglyceride (1-18:0, 2-16:1) (s_3515) <=> diglyceride (1-18:0, 2-16:1) (s_3502) | cytoplasm | - | - | -
diglyceride (1-18:1, 2-16:1) transport, nucleus-cytoplasm | diglyceride (1-18:1, 2-16:1) (s_3516) <=> diglyceride (1-18:1, 2-16:1) (s_3504) | cytoplasm | - | - | -
diglyceride (1-16:0, 2-18:1) transport, nucleus-cytoplasm | diglyceride (1-16:0, 2-18:1) (s_3517) <=> diglyceride (1-16:0, 2-18:1) (s_3506) | cytoplasm | - | - | -
diglyceride (1-16:1, 2-18:1) transport, nucleus-cytoplasm | diglyceride (1-16:1, 2-18:1) (s_3518) <=> diglyceride (1-16:1, 2-18:1) (s_3508) | cytoplasm | - | - | -
diglyceride (1-18:0, 2-18:1) transport, nucleus-cytoplasm | diglyceride (1-18:0, 2-18:1) (s_3519) <=> diglyceride (1-18:0, 2-18:1) (s_3510) | cytoplasm | - | - | -
diglyceride (1-18:1, 2-18:1) transport, nucleus-cytoplasm | diglyceride (1-18:1, 2-18:1) (s_3520) <=> diglyceride (1-18:1, 2-18:1) (s_3512) | cytoplasm | - | - | -
ADP-ribose transport | ADP-ribose (s_3761) <=> ADP-ribose (s_0402) | cytoplasm | - | - | -
UDP transport | UDP (s_1538) <=> UDP (s_1540) | cytoplasm | - | - | -
TRX1 disulphide transport | TRX1 disulphide (s_1620) <=> TRX1 disulphide (s_1622) | cytoplasm | - | - | -
(R)-acetoin transport | (R)-acetoin (s_0020) + H+ (s_0794) <=> H+ (s_0800) + (R)-acetoin (s_3751) | cytoplasm | - | - | -
S-adenosyl-L-methionine transport | S-adenosyl-L-methionine (s_1416) <=> S-adenosyl-L-methionine (s_3818) | cytoplasm | - | - | -
polyphosphate transport, c-n | H+ (s_0794) + polyphosphate (s_4018) <=> H+ (s_0800) + polyphosphate (s_4292) | cytoplasm | - | - | -